# Lysine biosynthesis - Legionella pneumophila 2300/99 Alcoy (serogroup 1)
KEGG pathway lpa00300
Organism: Legionella pneumophila 2300/99 Alcoy (serogroup 1) (Prokaryotes > Bacteria > other Gammaproteobacteria > Legionella)
The steps and any description are KEGG's general ones. This genome's genes are matched to them by orthology.
Class: Metabolism > Amino acid metabolism

## Lysine biosynthesis, succinyl-DAP pathway, aspartate => lysine (module M00016, complete in this genome)
1. L-Aspartate => 4-Phospho-L-aspartate. ATP + L-Aspartate <=> ADP + 4-Phospho-L-aspartate (R00480, EC 2.7.2.4). Catalysed by bifunctional diaminopimelate decarboxylase / aspartate kinase: lysC (lpa_02617).
2. 4-Phospho-L-aspartate => L-Aspartate 4-semialdehyde. L-Aspartate 4-semialdehyde + Orthophosphate + NADP+ <=> 4-Phospho-L-aspartate + NADPH + H+ (R02291, EC 1.2.1.11). Catalysed by aspartate-semialdehyde dehydrogenase: asd (lpa_03300).
3. L-Aspartate 4-semialdehyde => (2S,4S)-4-Hydroxy-2,3,4,5-tetrahydrodipicolinate. L-Aspartate 4-semialdehyde + Pyruvate <=> (2S,4S)-4-Hydroxy-2,3,4,5-tetrahydrodipicolinate + H2O (R10147, EC 4.3.3.7). Catalysed by 4-hydroxy-tetrahydrodipicolinate synthase: dapA (lpa_03319).
4. (2S,4S)-4-Hydroxy-2,3,4,5-tetrahydrodipicolinate => 2,3,4,5-Tetrahydrodipicolinate. 2,3,4,5-Tetrahydrodipicolinate + NAD+ + H2O <=> (2S,4S)-4-Hydroxy-2,3,4,5-tetrahydrodipicolinate + NADH + H+ (R04198, EC 1.17.1.8). Catalysed by 4-hydroxy-tetrahydrodipicolinate reductase: dapB (lpa_00195). Alternatively: 2,3,4,5-Tetrahydrodipicolinate + NADP+ + H2O <=> (2S,4S)-4-Hydroxy-2,3,4,5-tetrahydrodipicolinate + NADPH + H+ (R04199, EC 1.17.1.8). Catalysed by 4-hydroxy-tetrahydrodipicolinate reductase: dapB.
5. 2,3,4,5-Tetrahydrodipicolinate => N-Succinyl-2-L-amino-6-oxoheptanedioate. Succinyl-CoA + 2,3,4,5-Tetrahydrodipicolinate + H2O <=> CoA + N-Succinyl-2-L-amino-6-oxoheptanedioate (R04365, EC 2.3.1.117). Catalysed by 2,3,4,5-tetrahydropyridine-2,6-dicarboxylate N-succinyltransferase: dapD (lpa_01342).
6. N-Succinyl-2-L-amino-6-oxoheptanedioate <=> N-Succinyl-LL-2,6-diaminoheptanedioate. N-Succinyl-LL-2,6-diaminoheptanedioate + 2-Oxoglutarate <=> N-Succinyl-2-L-amino-6-oxoheptanedioate + L-Glutamate (R04475, EC 2.6.1.17). Catalysed by acetylornithine/N-succinyldiaminopimelate aminotransferase: argD (lpa_04351).
7. N-Succinyl-LL-2,6-diaminoheptanedioate => LL-2,6-Diaminoheptanedioate. N-Succinyl-LL-2,6-diaminoheptanedioate + H2O <=> Succinate + LL-2,6-Diaminoheptanedioate (R02734, EC 3.5.1.18). Catalysed by succinyl-diaminopimelate desuccinylase: dapE (lpa_01341).
8. LL-2,6-Diaminoheptanedioate <=> meso-2,6-Diaminoheptanedioate (R02735, EC 5.1.1.7). Catalysed by diaminopimelate epimerase: dapF (lpa_00581).
9. meso-2,6-Diaminoheptanedioate => L-Lysine. meso-2,6-Diaminoheptanedioate <=> L-Lysine + CO2 (R00451, EC 4.1.1.20). Catalysed by bifunctional diaminopimelate decarboxylase / aspartate kinase: lysC.

## Further reactions
  meso-2,6-Diaminoheptanedioate => UDP-N-acetylmuramoyl-L-alanyl-gamma-D-glutamyl-meso-2,6-diaminopimelate. ATP + UDP-N-acetylmuramoyl-L-alanyl-D-glutamate + meso-2,6-Diaminoheptanedioate <=> ADP + Orthophosphate + UDP-N-acetylmuramoyl-L-alanyl-gamma-D-glutamyl-meso-2,6-diaminopimelate (R02788, EC 6.3.2.13). Catalysed by UDP-N-acetylmuramoyl-L-alanyl-D-glutamate--2,6-diaminopimelate ligase: murE (lpa_01386).
  UDP-N-acetylmuramoyl-L-alanyl-gamma-D-glutamyl-meso-2,6-diaminopimelate => UDP-N-acetylmuramoyl-L-alanyl-D-glutamyl-6-carboxy-L-lysyl-D-alanyl-D-alanine. ATP + UDP-N-acetylmuramoyl-L-alanyl-gamma-D-glutamyl-meso-2,6-diaminopimelate + D-Alanyl-D-alanine <=> ADP + Orthophosphate + UDP-N-acetylmuramoyl-L-alanyl-D-glutamyl-6-carboxy-L-lysyl-D-alanyl-D-alanine (R04617, EC 6.3.2.10). Catalysed by UDP-N-acetylmuramoyl-tripeptide--D-alanyl-D-alanine ligase: murF (lpa_03831).

## Modules complete in this genome
  Lysine biosynthesis, succinyl-DAP pathway, aspartate => lysine (M00016)
